One subsystem of blankName (saracardoso/Metabolic_Models), a genome-scale metabolic model of Homo sapiens: 67 reactions and 17 genes.

1. MAR00156, EC 6.2.1.2
   AMP + butyryl-CoA + PPi <=> ATP + butyrate + CoA  (cytosol)
   Genes: ACSM3 or ACSM2B or ACSM1 or ACSM5 or ACSM2A or ACSM4

2. MAR00165, EC 6.2.1.2
   AMP + pentanoyl-CoA + PPi <=> ATP + CoA + valeric acid  (cytosol)
   Genes: ACSM3 or ACSM2B or ACSM1 or ACSM5 or ACSM2A or ACSM4

3. MAR00168, EC 6.2.1.2
   AMP + hexanoyl-CoA + PPi <=> ATP + CoA + hexanoic acid  (cytosol)
   Genes: ACSM3 or ACSM2B or ACSM1 or ACSM5 or ACSM2A or ACSM4

4. MAR00171, EC 6.2.1.2
   AMP + heptanoyl-CoA + PPi => ATP + CoA + heptylic acid  (cytosol)
   Genes: ACSM3 or ACSM2B or ACSM1 or ACSM5 or ACSM2A or ACSM4 Closed in the default model.

5. MAR00174, EC 6.2.1.2
   AMP + octanoyl-CoA + PPi <=> ATP + CoA + octanoic acid  (cytosol)
   Genes: ACSM3 or ACSM2B or ACSM1 or ACSM5 or ACSM2A or ACSM4

6. MAR00177, EC 6.2.1.2
   AMP + nonanoyl-CoA + PPi => ATP + CoA + nonanoic acid  (cytosol)
   Genes: ACSM3 or ACSM2B or ACSM1 or ACSM5 or ACSM2A or ACSM4 Closed in the default model.

7. MAR00180, EC 6.2.1.2
   AMP + decanoyl-CoA + PPi <=> ATP + CoA + decanoic acid  (cytosol)
   Genes: ACSM3 or ACSM2B or ACSM1 or ACSM5 or ACSM2A or ACSM4

8. MAR00184, EC 6.2.1.2
   AMP + PPi + undecanoyl-CoA => ATP + CoA + undecylic acid  (cytosol)
   Genes: ACSM3 or ACSM2B or ACSM1 or ACSM5 or ACSM2A or ACSM4 Closed in the default model.

9. MAR00188, EC 6.2.1.3
   AMP + lauroyl-CoA + PPi => ATP + CoA + lauric acid  (cytosol)
   Genes: ACSL4 or ACSBG1 or ACSL3 or ACSBG2 or SLC27A2 or ACSL1 or ACSL6 or ACSL5 or MEIKIN Closed in the default model.

10. MAR00192, EC 6.2.1.3
   AMP + PPi + tridecanoyl-CoA => ATP + CoA + tridecylic acid  (cytosol)
   Genes: ACSL4 or ACSBG1 or ACSL3 or ACSBG2 or SLC27A2 or ACSL1 or ACSL6 or ACSL5 or MEIKIN Closed in the default model.

11. MAR00196, EC 6.2.1.3
   AMP + myristoyl-CoA + PPi <=> ATP + CoA + myristic acid  (cytosol)
   Genes: ACSL4 or ACSBG1 or ACSL3 or ACSBG2 or SLC27A2 or ACSL1 or ACSL6 or ACSL5 or MEIKIN

12. MAR00200, EC 6.2.1.3
   (9E)-tetradecenoic acid + ATP + CoA => (9E)-tetradecenoyl-CoA + AMP + PPi  (cytosol)
   Genes: ACSL4 or ACSBG1 or ACSL3 or ACSBG2 or SLC27A2 or ACSL1 or ACSL6 or ACSL5 or MEIKIN Closed in the default model.

13. MAR00204, EC 6.2.1.3
   (7Z)-tetradecenoic acid + ATP + CoA => (7Z)-tetradecenoyl-CoA + AMP + PPi  (cytosol)
   Genes: ACSL4 or ACSBG1 or ACSL3 or ACSBG2 or SLC27A2 or ACSL1 or ACSL6 or ACSL5 or MEIKIN Closed in the default model.

14. MAR00209, EC 6.2.1.3
   5-tetradecenoyl-CoA + AMP + PPi => ATP + CoA + physeteric acid  (cytosol)
   Genes: ACSL4 or ACSBG1 or ACSL3 or ACSBG2 or SLC27A2 or ACSL1 or ACSL6 or ACSL5 or MEIKIN Closed in the default model.

15. MAR00213, EC 6.2.1.3
   AMP + pentadecanoyl-CoA + PPi => ATP + CoA + pentadecylic acid  (cytosol)
   Genes: ACSL4 or ACSBG1 or ACSL3 or ACSBG2 or SLC27A2 or ACSL1 or ACSL6 or ACSL5 or MEIKIN Closed in the default model.

16. MAR00217, EC 6.2.1.3
   AMP + palmitoyl-CoA + PPi <=> ATP + CoA + palmitate  (cytosol)
   Genes: ACSL4 or ACSBG1 or ACSL3 or ACSBG2 or SLC27A2 or ACSL1 or ACSL6 or ACSL5 or MEIKIN
   Evidence: PMID 8584017, 10548543, 17379924, 17681178, 10548543

17. MAR00226, EC 6.2.1.3
   AMP + palmitoleoyl-CoA + PPi <=> ATP + CoA + palmitolate  (cytosol)
   Genes: ACSL4 or ACSBG1 or ACSL3 or ACSBG2 or SLC27A2 or ACSL1 or ACSL6 or ACSL5 or MEIKIN
   Evidence: PMID 8584017, 9784915, 10479480

18. MAR00233, EC 6.2.1.3
   7-hexadecenoyl-CoA + AMP + PPi <=> 7-palmitoleic acid + ATP + CoA  (cytosol)
   Genes: ACSL4 or ACSBG1 or ACSL3 or ACSBG2 or SLC27A2 or ACSL1 or ACSL6 or ACSL5 or MEIKIN

19. MAR00237, EC 6.2.1.3
   AMP + heptadecanoyl-CoA + PPi <=> ATP + CoA + margaric acid  (cytosol)
   Genes: ACSL4 or ACSBG1 or ACSL3 or ACSBG2 or SLC27A2 or ACSL1 or ACSL6 or ACSL5 or MEIKIN

20. MAR00241, EC 6.2.1.3
   (10Z)-heptadecenoic acid + ATP + CoA => (10Z)-heptadecenoyl-CoA + AMP + PPi  (cytosol)
   Genes: ACSL4 or ACSBG1 or ACSL3 or ACSBG2 or SLC27A2 or ACSL1 or ACSL6 or ACSL5 or MEIKIN Closed in the default model.

21. MAR00245, EC 6.2.1.3
   9-heptadecenoyl-CoA + AMP + PPi => 9-heptadecylenic acid + ATP + CoA  (cytosol)
   Genes: ACSL4 or ACSBG1 or ACSL3 or ACSBG2 or SLC27A2 or ACSL1 or ACSL6 or ACSL5 or MEIKIN Closed in the default model.

22. MAR00249, EC 6.2.1.3
   AMP + PPi + stearoyl-CoA <=> ATP + CoA + stearate  (cytosol)
   Genes: ACSL4 or ACSBG1 or ACOT2 or ACSL3 or ACSBG2 or SLC27A2 or ACSL1 or ACSL6 or ACOT4 or ACSL5 or MEIKIN
   Evidence: PMID 8584017

23. MAR00255, EC 6.2.1.3
   (13Z)-octadecenoic acid + ATP + CoA => (13Z)-octadecenoyl-CoA + AMP + PPi  (cytosol)
   Genes: ACSL4 or ACSBG1 or ACSL3 or ACSBG2 or SLC27A2 or ACSL1 or ACSL6 or ACSL5 or MEIKIN Closed in the default model.

24. MAR00271, EC 6.2.1.3
   (13Z)-octadecenoyl-CoA + AMP + PPi => (7Z)-octadecenoic acid + ATP + CoA  (cytosol)
   Genes: ACSL4 or ACSBG1 or ACSL3 or ACSBG2 or SLC27A2 or ACSL1 or ACSL6 or ACSL5 or MEIKIN Closed in the default model.

25. MAR00259, EC 6.2.1.3
   AMP + cis-vaccenoyl-CoA + PPi <=> ATP + cis-vaccenic acid + CoA  (cytosol)
   Genes: ACSL4 or ACSBG1 or ACSL3 or ACSBG2 or SLC27A2 or ACSL1 or ACSL6 or ACSL5 or MEIKIN

26. MAR00263, EC 6.2.1.3
   ATP + CoA + oleate => AMP + oleoyl-CoA + PPi  (cytosol)
   Genes: ACSL4 or ACSBG1 or ACSL3 or ACSBG2 or SLC27A2 or ACSL1 or ACSL6 or ACSL5 or MEIKIN
   Evidence: PMID 8584017 Closed in the default model.

27. MAR00267, EC 6.2.1.3
   (9E)-octadecenoyl-CoA + AMP + PPi => ATP + CoA + elaidate  (cytosol)
   Genes: ACSL4 or ACSBG1 or ACSL3 or ACSBG2 or SLC27A2 or ACSL1 or ACSL6 or ACSL5 or MEIKIN Closed in the default model.

28. MAR00275, EC 6.2.1.3
   (6Z,9Z)-octadecadienoic acid + ATP + CoA => (6Z,9Z)-octadecadienoyl-CoA + AMP + PPi  (cytosol)
   Genes: ACSL4 or ACSBG1 or ACSL3 or ACSBG2 or SLC27A2 or ACSL1 or ACSL6 or ACSL5 or MEIKIN Closed in the default model.

29. MAR00279, EC 6.2.1.3
   AMP + nonadecanoyl-CoA + PPi <=> ATP + CoA + nonadecylic acid  (cytosol)
   Genes: ACSL4 or ACSBG1 or ACSL3 or ACSBG2 or SLC27A2 or ACSL1 or ACSL6 or ACSL5 or MEIKIN

30. MAR00283, EC 6.2.1.3
   AMP + eicosanoyl-CoA + PPi => ATP + CoA + eicosanoate  (cytosol)
   Genes: ACSL4 or ACSBG1 or ACSL3 or ACSBG2 or SLC27A2 or ACSL1 or ACSL6 or ACSL5 or MEIKIN Closed in the default model.

31. MAR00289, EC 6.2.1.3
   (13Z)-eicosenoic acid + ATP + CoA <=> (13Z)-eicosenoyl-CoA + AMP + PPi  (cytosol)
   Genes: ACSL4 or ACSBG1 or ACSL3 or ACSBG2 or SLC27A2 or ACSL1 or ACSL6 or ACSL5 or MEIKIN

32. MAR00293, EC 6.2.1.3
   (11Z)-eicosenoyl-CoA + AMP + PPi => ATP + cis-gondoic acid + CoA  (cytosol)
   Genes: ACSL4 or ACSBG1 or ACSL3 or ACSBG2 or SLC27A2 or ACSL1 or ACSL6 or ACSL5 or MEIKIN Closed in the default model.

33. MAR00297, EC 6.2.1.3
   9-eicosenoic acid + ATP + CoA => 9-eicosenoyl-CoA + AMP + PPi  (cytosol)
   Genes: ACSL4 or ACSBG1 or ACSL3 or ACSBG2 or SLC27A2 or ACSL1 or ACSL6 or ACSL5 or MEIKIN Closed in the default model.

34. MAR00301, EC 6.2.1.3
   (8Z,11Z)-eicosadienoyl-CoA + AMP + PPi => 8,11-eicosadienoic acid + ATP + CoA  (cytosol)
   Genes: ACSL4 or ACSBG1 or ACSL3 or ACSBG2 or SLC27A2 or ACSL1 or ACSL6 or ACSL5 or MEIKIN Closed in the default model.

35. MAR00305, EC 6.2.1.3
   (5Z,8Z,11Z)-eicosatrienoyl-CoA + AMP + PPi <=> ATP + CoA + mead acid  (cytosol)
   Genes: ACSL4 or ACSBG1 or ACSL3 or ACSBG2 or SLC27A2 or ACSL1 or ACSL6 or ACSL5 or MEIKIN

36. MAR00309, EC 6.2.1.3
   AMP + heneicosanoyl-CoA + PPi <=> ATP + CoA + henicosanoic acid  (cytosol)
   Genes: ACSL4 or ACSBG1 or ACSL3 or ACSBG2 or SLC27A2 or ACSL1 or ACSL6 or ACSL5 or MEIKIN

37. MAR00313, EC 6.2.1.3
   AMP + docosanoyl-CoA + PPi <=> ATP + behenic acid + CoA  (cytosol)
   Genes: ACSL4 or ACSBG1 or ACSL3 or ACSBG2 or SLC27A2 or ACSL1 or ACSL6 or ACSL5 or MEIKIN

38. MAR00319, EC 6.2.1.3
   (13Z)-docosenoyl-CoA + AMP + PPi <=> ATP + cis-erucic acid + CoA  (cytosol)
   Genes: ACSL4 or ACSBG1 or ACSL3 or ACSBG2 or SLC27A2 or ACSL1 or ACSL6 or ACSL5 or MEIKIN

39. MAR00323, EC 6.2.1.3
   (11Z)-docosenoyl-CoA + AMP + PPi <=> ATP + cis-cetoleic acid + CoA  (cytosol)
   Genes: ACSL4 or ACSBG1 or ACSL3 or ACSBG2 or SLC27A2 or ACSL1 or ACSL6 or ACSL5 or MEIKIN

40. MAR00327, EC 6.2.1.3
   AMP + PPi + tricosanoyl-CoA <=> ATP + CoA + tricosanoic acid  (cytosol)
   Genes: ACSL4 or ACSBG1 or ACSL3 or ACSBG2 or SLC27A2 or ACSL1 or ACSL6 or ACSL5 or MEIKIN

41. MAR00331, EC 6.2.1.3
   AMP + PPi + tetracosanoyl-CoA <=> ATP + CoA + lignocerate  (cytosol)
   Genes: ACSL4 or ACSBG1 or ACSL3 or ACSBG2 or SLC27A2 or ACSL1 or ACSL6 or ACSL5 or MEIKIN

42. MAR00337, EC 6.2.1.3
   (15Z)-tetracosenoyl-CoA + AMP + PPi <=> ATP + CoA + nervonic acid  (cytosol)
   Genes: ACSL4 or ACSBG1 or ACSL3 or ACSBG2 or SLC27A2 or ACSL1 or ACSL6 or ACSL5 or MEIKIN

43. MAR00341, EC 6.2.1.3
   AMP + hexacosanoyl-CoA + PPi <=> ATP + cerotic acid + CoA  (cytosol)
   Genes: ACSL4 or ACSBG1 or ACSL3 or ACSBG2 or SLC27A2 or ACSL1 or ACSL6 or ACSL5 or MEIKIN

44. MAR00345, EC 6.2.1.3
   AMP + hexacosenoyl-CoA + PPi => ATP + CoA + ximenic acid  (cytosol)
   Genes: ACSL4 or ACSBG1 or ACSL3 or ACSBG2 or SLC27A2 or ACSL1 or ACSL6 or ACSL5 or MEIKIN Closed in the default model.

45. MAR00349, EC 6.2.1.3
   AMP + linolenoyl-CoA + PPi <=> ATP + CoA + linolenate  (cytosol)
   Genes: ACSL4 or ACSBG1 or ACSL3 or ACSBG2 or SLC27A2 or ACSL1 or ACSL6 or ACSL5 or MEIKIN

46. MAR00353, EC 6.2.1.3
   (6Z,9Z,12Z,15Z)-octadecatetraenoyl-CoA + AMP + PPi <=> ATP + CoA + stearidonic acid  (cytosol)
   Genes: ACSL4 or ACSBG1 or ACSL3 or ACSBG2 or SLC27A2 or ACSL1 or ACSL6 or ACSL5 or MEIKIN

47. MAR00357, EC 6.2.1.3
   (8Z,11Z,14Z,17Z)-eicosatetraenoyl-CoA + AMP + PPi <=> ATP + CoA + omega-3-arachidonic acid  (cytosol)
   Genes: ACSL4 or ACSBG1 or ACSL3 or ACSBG2 or SLC27A2 or ACSL1 or ACSL6 or ACSL5 or MEIKIN

48. MAR00361, EC 6.2.1.3
   (5Z,8Z,11Z,14Z,17Z)-eicosapentaenoyl-CoA + AMP + PPi <=> ATP + CoA + EPA  (cytosol)
   Genes: ACSL4 or ACSBG1 or ACSL3 or ACSBG2 or SLC27A2 or ACSL1 or ACSL6 or ACSL5 or MEIKIN
   Evidence: PMID 10479480, 9784915, 10479480, 9784915

49. MAR00365, EC 6.2.1.3
   (7Z,10Z,13Z,16Z,19Z)-docosapentaenoyl-CoA + AMP + PPi <=> ATP + CoA + DPA  (cytosol)
   Genes: ACSL4 or ACSBG1 or ACSL3 or ACSBG2 or SLC27A2 or ACSL1 or ACSL6 or ACSL5 or MEIKIN

50. MAR00369, EC 6.2.1.3
   (9Z,12Z,15Z,18Z,21Z)-TPA + ATP + CoA <=> (9Z,12Z,15Z,18Z,21Z)-tetracosapentaenoyl-CoA + AMP + PPi  (cytosol)
   Genes: ACSL4 or ACSBG1 or ACSL3 or ACSBG2 or SLC27A2 or ACSL1 or ACSL6 or ACSL5 or MEIKIN

51. MAR00373, EC 6.2.1.3
   (6Z,9Z,12Z,15Z,18Z,21Z)-THA + ATP + CoA <=> (6Z,9Z,12Z,15Z,18Z,21Z)-tetracosahexaenoyl-CoA + AMP + PPi  (cytosol)
   Genes: ACSL4 or ACSBG1 or ACSL3 or ACSBG2 or SLC27A2 or ACSL1 or ACSL6 or ACSL5 or MEIKIN
   Evidence: PMID 9784915, 9784915

52. MAR00377, EC 6.2.1.3
   (4Z,7Z,10Z,13Z,16Z,19Z)-docosahexaenoyl-CoA + AMP + PPi <=> ATP + CoA + DHA  (cytosol)
   Genes: ACSL4 or ACSBG1 or ACSL3 or ACSBG2 or SLC27A2 or ACSL1 or ACSL6 or ACSL5 or MEIKIN

53. MAR00381, EC 6.2.1.3
   (11Z,14Z,17Z)-eicosatrienoic acid + ATP + CoA => (11Z,14Z,17Z)-eicosatrienoyl-CoA + AMP + PPi  (cytosol)
   Genes: ACSL4 or ACSBG1 or ACSL3 or ACSBG2 or SLC27A2 or ACSL1 or ACSL6 or ACSL5 or MEIKIN Closed in the default model.

54. MAR00385, EC 6.2.1.3
   13,16,19-docosatrienoic acid + ATP + CoA <=> 13,16,19-docosatrienoyl-CoA + AMP + PPi  (cytosol)
   Genes: ACSL4 or ACSBG1 or ACSL3 or ACSBG2 or SLC27A2 or ACSL1 or ACSL6 or ACSL5 or MEIKIN

55. MAR00389, EC 6.2.1.3
   10,13,16,19-docosatetraenoic acid + ATP + CoA => 10,13,16,19-docosatetraenoyl-CoA + AMP + PPi  (cytosol)
   Genes: ACSL4 or ACSBG1 or ACSL3 or ACSBG2 or SLC27A2 or ACSL1 or ACSL6 or ACSL5 or MEIKIN Closed in the default model.

56. MAR00393, EC 6.2.1.3
   12,15,18,21-tetracosatetraenoic acid + ATP + CoA <=> 12,15,18,21-tetracosatetraenoyl-CoA + AMP + PPi  (cytosol)
   Genes: ACSL4 or ACSBG1 or ACSL3 or ACSBG2 or SLC27A2 or ACSL1 or ACSL6 or ACSL5 or MEIKIN

57. MAR00397, EC 6.2.1.3
   AMP + linoleoyl-CoA + PPi <=> ATP + CoA + linoleate  (cytosol)
   Genes: ACSL4 or ACSBG1 or ACSL3 or ACSBG2 or SLC27A2 or ACSL1 or ACSL6 or ACSL5 or MEIKIN
   Evidence: PMID 8584017

58. MAR00401, EC 6.2.1.3
   AMP + gamma-linolenoyl-CoA + PPi <=> ATP + CoA + gamma-linolenate  (cytosol)
   Genes: ACSL4 or ACSBG1 or ACSL3 or ACSBG2 or SLC27A2 or ACSL1 or ACSL6 or ACSL5 or MEIKIN
   Evidence: PMID 8584017

59. MAR00405, EC 6.2.1.3
   AMP + dihomo-gamma-linolenoyl-CoA + PPi <=> ATP + CoA + dihomo-gamma-linolenate  (cytosol)
   Genes: ACSL4 or ACSBG1 or ACSL3 or ACSBG2 or SLC27A2 or ACSL1 or ACSL6 or ACSL5 or MEIKIN

60. MAR00409, EC 6.2.1.3
   AMP + arachidonyl-CoA + PPi <=> arachidonate + ATP + CoA  (cytosol)
   Genes: ACSL4 or ACSBG1 or ACSL3 or ACSBG2 or SLC27A2 or ACSL1 or ACSL6 or ACSL5 or MEIKIN
   Evidence: PMID 8584017, 12525535, 11889465

61. MAR00413, EC 6.2.1.3
   (7Z,10Z,13Z,16Z)-docosatetraenoyl-CoA + AMP + PPi <=> adrenic acid + ATP + CoA  (cytosol)
   Genes: ACSL4 or ACSBG1 or ACSL3 or ACSBG2 or SLC27A2 or ACSL1 or ACSL6 or ACSL5 or MEIKIN

62. MAR00417, EC 6.2.1.3
   (9Z,12Z,15Z,18Z)-TTA + ATP + CoA <=> (9Z,12Z,15Z,18Z)-tetracosatetraenoyl-CoA + AMP + PPi  (cytosol)
   Genes: ACSL4 or ACSBG1 or ACSL3 or ACSBG2 or SLC27A2 or ACSL1 or ACSL6 or ACSL5 or MEIKIN

63. MAR00421, EC 6.2.1.3
   (6Z,9Z,12Z,15Z,18Z)-TPA + ATP + CoA <=> (6Z,9Z,12Z,15Z,18Z)-tetracosapentaenoyl-CoA + AMP + PPi  (cytosol)
   Genes: ACSL4 or ACSBG1 or ACSL3 or ACSBG2 or SLC27A2 or ACSL1 or ACSL6 or ACSL5 or MEIKIN
   Evidence: PMID 10479480, 9784915, 10479480, 9784915

64. MAR00425, EC 6.2.1.3
   (4Z,7Z,10Z,13Z,16Z)-DPA + ATP + CoA => (4Z,7Z,10Z,13Z,16Z)-docosapentaenoyl-CoA + AMP + PPi  (cytosol)
   Genes: ACSL4 or ACSBG1 or ACSL3 or ACSBG2 or SLC27A2 or ACSL1 or ACSL6 or ACSL5 or MEIKIN Closed in the default model.

65. MAR00429, EC 6.2.1.3
   (11Z,14Z)-eicosadienoic acid + ATP + CoA => (11Z,14Z)-eicosadienoyl-CoA + AMP + PPi  (cytosol)
   Genes: ACSL4 or ACSBG1 or ACSL3 or ACSBG2 or SLC27A2 or ACSL1 or ACSL6 or ACSL5 or MEIKIN Closed in the default model.

66. MAR00433, EC 6.2.1.3
   (13Z,16Z)-docosadienoic acid + ATP + CoA <=> (13Z,16Z)-docosadienoyl-CoA + AMP + PPi  (cytosol)
   Genes: ACSL4 or ACSBG1 or ACSL3 or ACSBG2 or SLC27A2 or ACSL1 or ACSL6 or ACSL5 or MEIKIN

67. MAR00437, EC 6.2.1.3
   10,13,16-docosatrienoyl-CoA + AMP + PPi <=> 10,13,16-docosatriynoic acid + ATP + CoA  (cytosol)
   Genes: ACSL4 or ACSBG1 or ACSL3 or ACSBG2 or SLC27A2 or ACSL1 or ACSL6 or ACSL5 or MEIKIN

Subsystem: Fatty acid activation (cytosolic)